Path2Models BMID000000140562: Polycyclic aromatic hydrocarbon degradation
Organism: Geobacter sulfurreducens (strain ATCC 51573 / DSM 12127 / PCA)
1 reaction.
The model assigns no subsystems; reactions are grouped by the KEGG pathway of their KEGG reaction, so a group may be only a fragment of its pathway. Arrows are two-way because the pipeline did not curate directions.

- 2 H(+) + 3-carboxy-cis,cis-muconate(3-) <=> 3,4-dihydroxybenzoate + dioxygen in the intracellular. Protocatechuate:oxygen 3,4-oxidoreductase (decyclizing) (EC 1.13.11.3), no gene assigned.